biotin biosynthesis I in Lachnospiraceae bacterium 5_1_57FAA
Subsystem of 658085.0 (lanl/friendlyNets), a genome-scale metabolic model of Lachnospiraceae bacterium 5_1_57FAA. It holds 10 reactions and 6 genes.
The model file names no subsystems; reactions are grouped by the subsystem or pathway that their identifiers have in BiGG, VMH, KEGG or MetaCyc, so a group may be only a fragment of its pathway.

- Dethiobiotin + 2 S-Adenosyl-L-methionine + L-Cysteine -> L-Alanine + 2 L-Methionine + BIOT + 2 5'-Deoxyadenosine in the cytosol. biotin synthase (EC 2.8.1.6), encoded by EGN39346.1 or EGN38549.1.
- S-Adenosyl-L-methionine + Malonyl-acyl-carrierprotein- -> S-Adenosyl-homocysteine + Malonyl-acp-methyl-ester in the cytosol. rxn41452_c0 (EC 2.1.1.197), no gene assigned.
- Malonyl-acp-methyl-ester + Malonyl-acyl-carrierprotein- <-> CO2 + ACP + 3-Ketoglutaryl-ACP-methyl-ester in the cytosol. 3-oxo-glutaryl-[acp] methyl ester synthase, encoded by EGN32633.1.
- 3-Ketoglutaryl-ACP-methyl-ester + NADPH + H+ <-> 3-Hydroxyglutaryl-ACP-methyl-ester + NADP in the cytosol. 3-oxo-glutaryl-[acp] methyl ester reductase (EC 1.1.1.100), encoded by EGN32634.1.
- 3-Hydroxyglutaryl-ACP-methyl-ester -> Enoylglutaryl-ACP-methyl-esters + H2O in the cytosol. RXN-11477 (EC 4.2.1.59), encoded by EGN32631.1.
- NADPH + H+ + Enoylglutaryl-ACP-methyl-esters -> Glutaryl-ACP-methyl-esters + NADP in the cytosol. RXN-11478 (EC 1.3.1.10), no gene assigned.
- Malonyl-acyl-carrierprotein- + Glutaryl-ACP-methyl-esters -> CO2 + ACP + 3-Ketopimeloyl-ACP-methyl-esters in the cytosol. RXN-11479 (EC 2.3.1.41), no gene assigned.
- 3-Ketopimeloyl-ACP-methyl-esters + NADPH + H+ <-> NADP + 3-hydroxypimeloyl-ACP-methyl-esters in the cytosol. 3-oxo-pimeloyl-[acp] methyl ester reductase (EC 1.1.1.100), encoded by EGN37743.1 or EGN32634.1.
- 3-hydroxypimeloyl-ACP-methyl-esters -> Enoylpimeloyl-ACP-methyl-esters + H2O in the cytosol. RXN-11481 (EC 4.2.1.59), encoded by EGN32631.1.
- NADPH + H+ + Enoylpimeloyl-ACP-methyl-esters -> NADP + O-[S-(6-methoxycarbonylhexanoyl)pantetheine-4'-phosphoryl]-L-serine(1-) residue in the cytosol. RXN-11482 (EC 1.3.1.10), no gene assigned.

Genes: EGN32634.1, EGN32631.1, EGN32633.1, EGN37743.1, EGN39346.1, EGN38549.1